AMINOSUGAR METABOLISM in an organism or community that the file does not name
Subsystem of Reduced_model_CF_WT_P2_Bio142 (LewisLabUCSD/iCHO3K), a genome-scale metabolic model of an organism or community that the file does not name. It holds 16 reactions and 16 genes.

reaction | equation | compartment | EC | gene rule | PMID
ACGALK: N-acetylgalactosamine kinase | atp c10h12n5o13p3 + n-acetyl-d-galactosamine => H+ + adp c10h12n5o10p2 + n-acetyl-d-galactosamine 1-phosphate | cytosol | 2.7.1.157, 2.7.1.162 | Galk2 | -
UAGALDP: UDP-N-acetylgalactosamine diphosphorylase | H+ + Uridine 5'-triphosphate + n-acetyl-d-galactosamine 1-phosphate => diphosphate + udp-n-acetyl-d-galactosamine | cytosol | 2.7.7.83 | Uap1 or Uap1l1 | -
UAG4E: UDP-N-acetylglucosamine 4-epimerase | udp-n-acetyl-d-glucosamine <=> udp-n-acetyl-d-galactosamine | cytosol | 5.1.3.2, 5.1.3.7 | Gale or LOC100759306 | -
ACNAM9PL2: N-Acetylneuraminate 9-phosphate pyruvate-lyase (pyruvate-phosphorylating) | h2o + phosphoenolpyruvate + d-mannose 6-phosphate => phosphate + 2-keto-3-deoxy-d-glycero-d-galactononic acid 9-phosphate | cytosol | - | Nans | -
KDNH: 2-keto-3deoxy-D-glycero-D-galactononic acid phosphohydrolase | h2o + 2-keto-3-deoxy-d-glycero-d-galactononic acid 9-phosphate => phosphate + 2-keto-3-deoxy-d-glycero-d-galactononic acid | cytosol | - | - | -
r0782: GDP-L-fucose:NADP+ 4-oxidoreductase (3,5-epimerizing) Fructose and mannose metabolism EC:1.1.1.271 | H+ + NADH + gdp-4-dehydro-6-deoxy-d-mannose => NAD+ + gdp-l-fucose | cytosol | 1.1.1.271 | Gfus | -
ACGAM6PSi: N-acetylglucosamine-6-phosphate synthase | acetyl-coa + d-glucosamine 6-phosphate => H+ + CoA + n-acetyl-d-glucosamine 6-phosphate | cytosol | - | Gnpnat1 | -
ACGAMPM: phosphoacetylglucosamine mutase | n-acetyl-d-glucosamine 6-phosphate <=> n-acetyl-d-glucosamine 1-phosphate | cytosol | 5.4.2.3 | Pgm3 | -
UAGDP: UDP-N-acetylglucosamine diphosphorylase | H+ + Uridine 5'-triphosphate + n-acetyl-d-glucosamine 1-phosphate => diphosphate + udp-n-acetyl-d-glucosamine | cytosol | 2.7.7.23 | Uap1 or Uap1l1 | -
UAG2EMAi: UDP-N-acetyl-D-glucosamine 2-epimerase (Hydrolysis) | h2o + udp-n-acetyl-d-glucosamine => H+ + udp c9h11n2o12p2 + n-acetyl-d-mannosamine | cytosol | - | Gne | -
AMANK: N-acetyl-D-mannosamine kinase | atp c10h12n5o13p3 + n-acetyl-d-mannosamine => H+ + adp c10h12n5o10p2 + n-acetyl-d-mannosamine 6-phosphate | cytosol | 2.7.1.60 | Gne or Nagk | -
ACNAM9PL: N-Acetylneuraminate 9-phosphate pyruvate-lyase (pyruvate-phosphorylating) | h2o + phosphoenolpyruvate + n-acetyl-d-mannosamine 6-phosphate => phosphate + n-acetylneuraminate 9-phosphate | cytosol | 2.5.1.57 | Nans | -
ACNAMPH: N-Acetylneuraminate 9-phosphate phosphohydrolase | h2o + n-acetylneuraminate 9-phosphate => phosphate + n-acetylneuraminate | cytosol | 3.1.3.29 | Nanp | -
CMPSAS: CMP sialic acid synthase | ctp c9h12n3o14p3 + n-acetylneuraminate => diphosphate + cmp-n-acetylneuraminate | cytosol | - | Cmas | -
G6PDA: glucosamine-6-phosphate deaminase | h2o + d-glucosamine 6-phosphate => ammonium + d-fructose 6-phosphate | cytosol | 3.5.99.6 | Gnpda2 or Gnpda1 | -
GF6PTA: glutamine-fructose-6-phosphate transaminase | l-glutamine + d-fructose 6-phosphate => l-glutamate(1-) + d-glucosamine 6-phosphate | cytosol | 2.6.1.16 | Gfpt2 | -